PC9.15_draft (dr-richard-barker/Myco_tissue_RNAseq): Glutathione metabolism
Organism: an organism or community that the file does not name
14 reactions and 22 genes.
The model file names no subsystems; reactions are grouped by the subsystem or pathway that their identifiers have in BiGG, VMH, KEGG or MetaCyc, so a group may be only a fragment of its pathway.

1. Isocitrate:NADP+ oxidoreductase (decarboxylating), EC 1.1.1.42
   Isocitrate + NADP -> NADPH + CO2 + 2-Oxoglutarate  (cytosol)
   Genes: KAJ8700871.1

2. 2'-deoxyribonucleoside-diphosphate:tryparedoxin-disulfide 2'-oxidoreductase, EC 1.17.4.1
   Tryparedoxin disulfide + H2O + 2'-Deoxyribonucleoside diphosphate -> Tryparedoxin + 2 H+ + Ribonucleoside diphosphate  (cytosol)
   Genes: KAJ8696617.1 or KAJ8698193.1 or KAJ8698194.1

3. 2'-deoxyribonucleoside-diphosphate:trypanothione-disulfide 2'-oxidoreductase, EC 1.17.4.1
   TSST + H2O + 2'-Deoxyribonucleoside diphosphate -> TSH + Ribonucleoside diphosphate  (cytosol)
   Genes: KAJ8696617.1 or KAJ8698193.1 or KAJ8698194.1

4. Isocitrate:NADP+ oxidoreductase (decarboxylating), EC 1.1.1.42
   D-threo-Isocitric acid + NADP -> NADPH + CO2 + 2-Oxoglutarate  (cytosol)
   Genes: KAJ8700871.1

5. Isocitrate:NADP+ oxidoreductase (decarboxylating), EC 1.1.1.42
   D-erythro-Isocitric acid + NADP -> NADPH + CO2 + 2-Oxoglutarate  (cytosol)
   Genes: KAJ8700871.1

6. glutathione:NADP+ oxidoreductase, EC 1.6.4.2, 1.8.1.7
   NADP + 2 GSH <-> NADPH + H+ + Oxidized glutathione  (cytosol)
   Genes: KAJ8699409.1

7. glutathione gamma-glutamylaminopeptidase, EC 2.3.2.2, 3.4.19.13
   H2O + GSH <-> Cys-Gly + L-Glutamate  (cytosol)
   Genes: KAJ8696190.1 or KAJ8696191.1 or KAJ8696192.1 or KAJ8702418.1

8. L-Glutamate:L-cysteine gamma-ligase (ADP-forming), EC 6.3.2.2
   ATP + L-Glutamate + L-Cysteine -> ADP + Phosphate + H+ + gamma-Glutamylcysteine  (cytosol)
   Genes: KAJ8696408.1

9. gamma-L-Glutamyl-L-cysteine:glycine ligase (ADP-forming), EC 6.3.2.3
   gamma-Glutamylcysteine + ATP + Glycine -> ADP + Phosphate + GSH + H+  (cytosol)
   Genes: KAJ8691874.1

10. glutathione:L-amino-acid 5-glutamyltransferase, EC 2.3.2.2
   GSH + L-Amino acid -> (5-L-Glutamyl)-L-amino acid + Cys-Gly  (cytosol)
   Genes: KAJ8696190.1 or KAJ8702418.1

11. L-cysteinylglycine dipeptidase, EC 3.4.11.1, 3.4.11.2, 3.4.11.23
   H2O + Cys-Gly <-> Glycine + L-Cysteine  (cytosol)
   Genes: KAJ8701673.1

12. RX:glutathione R-transferase, EC 2.5.1.18
   RX + GSH -> HX + R-S-Glutathione  (cytosol)
   Genes: KAJ8691863.1 or KAJ8691864.1 or KAJ8691865.1 or KAJ8693696.1 or KAJ8697016.1 or KAJ8701420.1 or KAJ8701421.1 or KAJ8703261.1 or KAJ8703262.1

13. (5-Glutamyl)-peptide:amino-acid 5-glutamyltransferase, EC 2.3.2.2
   H2O + R-S-Glutathione -> R-S-Cysteinylglycine + L-Glutamate  (cytosol)
   Genes: KAJ8696190.1 or KAJ8702418.1

14. rxn12003, EC 3.4.11.1, 3.4.11.2, 3.4.11.23
   H2O + R-S-Cysteinylglycine -> R-S-Alanine + Glycine  (cytosol)
   Genes: KAJ8692520.1 or KAJ8701673.1

Genes: KAJ8699409.1, KAJ8700871.1, KAJ8696190.1, KAJ8696191.1, KAJ8696192.1, KAJ8702418.1, KAJ8691874.1, KAJ8696408.1, KAJ8701673.1, KAJ8691863.1, KAJ8691864.1, KAJ8691865.1, KAJ8693696.1, KAJ8697016.1, KAJ8701420.1, KAJ8701421.1, KAJ8703261.1, KAJ8703262.1, KAJ8692520.1, KAJ8696617.1, KAJ8698193.1, KAJ8698194.1